39777.0 (lanl/friendlyNets): ubiquinol-8 biosynthesis (eukaryotic)
Organism: Veillonella atypica
3 reactions.
The model file names no subsystems; reactions are grouped by the subsystem or pathway that their identifiers have in BiGG, VMH, KEGG or MetaCyc, so a group may be only a fragment of its pathway.

- NADPH + O2 + H+ + 3-Octaprenyl-4-hydroxybenzoate -> 3,4-dihydroxy-5-all-trans-octaprenylbenzoate + H2O + NADP in the cytosol. RXN-9277 (EC 1.14.13.-), no gene assigned.
- S-Adenosyl-L-methionine + 3,4-dihydroxy-5-all-trans-octaprenylbenzoate -> S-Adenosyl-homocysteine + H+ + 3-(3,7,11,15,19,23-octamethyltetracosa-2,6,10,14,18,22-hexaenyl) -4-hydroxy-5-methoxy-benzoic acid in the cytosol. 3-octaprenyl-4,5-dihydroxybenzoate methyltransferase (EC 2.1.1.114), no gene assigned.
- 3-(3,7,11,15,19,23-octamethyltetracosa-2,6,10,14,18,22-hexaenyl) -4-hydroxy-5-methoxy-benzoic acid + H+ -> CO2 + 2-Octaprenyl-6-methoxyphenol in the cytosol. RXN-9283 (EC 4.1.1.-), no gene assigned.